Galactose metabolism in Collinsella sp. An268
Subsystem of 1965612.0 (lanl/friendlyNets), a genome-scale metabolic model of Collinsella sp. An268. It holds 15 reactions and 18 genes.
The model file names no subsystems; reactions are grouped by the subsystem or pathway that their identifiers have in BiGG, VMH, KEGG or MetaCyc, so a group may be only a fragment of its pathway.

reaction | equation | compartment | EC | gene rule | PMID
rxn00214_c0: UDPglucose 4-epimerase | UDP-glucose ⇌ UDP-galactose | cytosol | 5.1.3.2 | WP_087205043.1 | -
rxn00358_c0: UDP-D-galactopyranose furanomutase | UDP-galactose ⇌ UDP-D-galacto-1,4-furanose | cytosol | 5.4.99.9 | WP_087203533.1 | -
rxn00701_c0: UDPglucose:alpha-D-galactose-1-phosphate uridylyltransferase | UDP-glucose + D-Galactose 1-phosphate ⇌ UDP-galactose + Glucose-1-phosphate | cytosol | 2.7.7.12 | WP_087205426.1 | -
rxn03504_c0: N-Acetyl-D-galactosamine 6-phosphate amidohydrolase | N-Acetyl-D-galactosamine 6-phosphate + H2O ⇌ D-Galactosamine 6-phosphate + Acetate | cytosol | 3.5.1.25 | WP_087205427.1 or WP_087204971.1 | -
rxn02596_c0: a-galactosidase (stachyose) | Stachyose + H2O → Galactose + Melitose | cytosol | 3.2.1.22 | WP_087203607.1 | -
rxn00817_c0: melibiose galactohydrolase | Melibiose + H2O ⇌ D-Glucose + Galactose | cytosol | 3.2.1.22 | WP_087203607.1 | -
rxn00808_c0: ATP:D-galactose 1-phosphotransferase | ATP + Galactose → ADP + H+ + D-Galactose 1-phosphate | cytosol | 2.7.1.6 | WP_087205425.1 | -
rxn00355_c0: UTP:alpha-D-galactose-1-phosphate uridylyltransferase | D-Galactose 1-phosphate + UTP → PPi + UDP-galactose | cytosol | 2.7.7.10 | WP_087205426.1 | -
rxn00818_c0: Raffinose galactohydrolase | Melitose + H2O → Sucrose + Galactose | cytosol | 3.2.1.22 | WP_087203607.1 | -
rxn00575_c0: sucrose glucohydrolase | Sucrose + H2O → D-Glucose + D-Fructose | cytosol | 3.2.1.10, 3.2.1.20, 3.2.1.48 | WP_158094923.1 or WP_206383479.1 | -
rxn02332_c0: Lactose 6-phosphate 6-phosphogalactohydrolase | H2O + Lactose-6-phosphate → beta-D-Glucose + 6-Phospho-D-galactose | cytosol | 3.2.1.85 | WP_087205480.1 | -
rxn02318_c0: D-Galactose 6-phosphate ketol-isomerase | 6-Phospho-D-galactose ⇌ D-Tagatose 6-phosphate | cytosol | 5.3.1.26 | WP_087205419.1 or WP_087203618.1 or WP_087203617.1 or WP_087205420.1 | -
rxn02314_c0: ATP:D-tagatose-6-phosphate 1-phosphotransferase | D-Tagatose 6-phosphate + ATP → D-Tagatose 1,6-biphosphate + ADP + H+ | cytosol | 2.7.1.11, 2.7.1.144, 2.7.1.56 | WP_087204749.1 or WP_087204964.1 or WP_087205418.1 | -
rxn00787_c0: D-tagatose 1,6-bisphosphate D-glyceraldehyde-3-phosphate-lyase (glycerone-phosphate-forming) | D-Tagatose 1,6-biphosphate ⇌ Glycerone-phosphate + Glyceraldehyde3-phosphate | cytosol | 4.1.2.40 | WP_087205417.1 | -
rxn03838_c0: rxn03838 | Manninotriose + H2O → Galactose + Melibiose | cytosol | 3.2.1.22 | WP_087203607.1 | -

Genes: WP_087204749.1, WP_087204964.1, WP_087205418.1, WP_087205043.1, WP_087205417.1, WP_158094923.1, WP_206383479.1, WP_087203533.1, WP_087205419.1, WP_087203618.1, WP_087203617.1, WP_087205420.1, WP_087203607.1, WP_087205426.1, WP_087205427.1, WP_087204971.1, WP_087205480.1, WP_087205425.1